De Novo Triacylglycerol Biosynthesis TG(14:0/14:0/22:5(7Z,10Z,13Z,16Z,19Z)) (SMP0072677, PW073693)

Organism: Bos taurus
Category: Metabolic

Description:
A triglyceride (TG, triacylglycerol, TAG, or triacylglyceride) is an ester derived from glycerol and three fatty acids. Triglycerides are the main constituents of body fat in humans and other animals, as well as vegetable fat. They are also present in the blood to enable the bidirectional transference of adipose fat and blood glucose from the liver, and are a major component of human skin oils (Wikipedia). De novo biosynthesis of triglycerides is also known as the phosphatidic acid pathway, and it is mainly associated with the liver and adipose tissue. All membrane-localized enzymes are coloured dark green in the image. First, dihydroxyacetone phosphate (or glycerone phosphate) from glycolysis is used by the cytosolic enzyme glycerol-3-phosphate dehydrogenase [NAD(+)] to synthesize sn-glycerol 3-phosphate. Second, the mitochondrial outer membrane enzyme glycerol-3-phosphate acyltransferase esterifies an acyl-group to the sn-1 position of sn-glycerol 3-phosphate to form 1-acyl-sn-glycerol 3-phosphate (lysophosphatidic acid or LPA). The next three steps are localized to the endoplasmic reticulum membrane. The enzyme 1-acyl-sn-glycerol-3-phosphate acyltransferase converts LPA into phosphatidic acid (1,2-diacyl-sn-glycerol 3-phosphate) by esterifying an acyl-group to the sn-2 position of the glycerol backbone. Next, magnesium-dependent phosphatidate phosphatase catalyzes the conversion of phosphatidic acid into diacylglycerol. Last, the enzyme diacylglycerol O-acyltransferase synthesizes triacylglycerol from diacylglycerol and a fatty acyl-CoA.

Proteins:
Glycerol-3-phosphate dehydrogenase [NAD(+)], cytoplasmic (GPD1, Q5EA88); Dihydroxyacetone phosphate acyltransferase (GNPAT, A4IF87); Lipin 1 (LPIN1, E1BPE8); Diacylglycerol O-acyltransferase 1 (DGAT1, Q8MK44); 1-acyl-sn-glycerol-3-phosphate acyltransferase alpha (AGPAT1, Q95JH2)

Metabolites:
Clupanodonoyl-CoA; Coenzyme A; DG(14:0/14:0/0:0); Dihydroxyacetone phosphate; Glycerol 3-phosphate; Hydrogen Ion; LPA(14:0/0:0); NAD; NADH; PA(14:0/14:0); Phosphate; TG(14:0/14:0/22:5(7Z,10Z,13Z,16Z,19Z)); Tetradecanoyl-CoA; Water

Reactions and transport:
1. NADH + Dihydroxyacetone phosphate + Hydrogen Ion => NAD + Glycerol 3-phosphate; enzyme: Glycerol-3-phosphate dehydrogenase [NAD(+)], cytoplasmic (GPD1)
2. Tetradecanoyl-CoA + Glycerol 3-phosphate => Coenzyme A + LPA(14:0/0:0); enzyme: Dihydroxyacetone phosphate acyltransferase (GNPAT)
3. Transport: LPA(14:0/0:0) [Mitochondrial Outer Membrane] => LPA(14:0/0:0) [Endoplasmic Reticulum Membrane]
4. LPA(14:0/0:0) + Tetradecanoyl-CoA => Coenzyme A + PA(14:0/14:0); enzyme: 1-acyl-sn-glycerol-3-phosphate acyltransferase alpha (AGPAT1)
5. PA(14:0/14:0) + Water => DG(14:0/14:0/0:0) + Phosphate; enzyme: Lipin 1 (LPIN1)
6. Clupanodonoyl-CoA + DG(14:0/14:0/0:0) => Coenzyme A + TG(14:0/14:0/22:5(7Z,10Z,13Z,16Z,19Z)); enzyme: Diacylglycerol O-acyltransferase 1 (DGAT1)

Linked pathways:
Glycolysis via Dihydroxyacetone phosphate